One subsystem of AGORA2 Rothia mucilaginosa DY 18, a genome-scale metabolic model of Rothia mucilaginosa DY 18, version 2.01: 9 reactions and 12 genes.

1. anthranilate synthase, EC 4.1.3.27
   chorismate + L-glutamine -> anthranilate + L-glutamate + H+ + Pyruvate  (cytosol)
   Genes: 680646.3.1013_1.peg or 680646.3.1690_2.peg

2. anthranilate phosphoribosyltransferase, EC 2.4.2.18
   anthranilate + 5-Phospho-alpha-D-ribose 1-diphosphate -> Diphosphate + N-(5-Phospho-D-ribosyl)anthranilate  (cytosol)
   Genes: 680646.3.909_5.peg

3. phosphoribosylanthranilate isomerase, EC 5.3.1.24
   N-(5-Phospho-D-ribosyl)anthranilate <-> 1-(2-Carboxyphenylamino)-1-deoxy-D-ribulose 5-phosphate  (cytosol)
   Genes: 680646.3.1245_7.peg

4. indole-3-glycerol-phosphate synthase, EC 4.1.1.48
   1-(2-Carboxyphenylamino)-1-deoxy-D-ribulose 5-phosphate + H+ -> C-(3-Indolyl)-glycerol 3-phosphate + CO2 + H2O  (cytosol)
   Genes: 680646.3.1012_9.peg

5. tryptophan synthase (indoleglycerol phosphate), EC 4.2.1.20
   C-(3-Indolyl)-glycerol 3-phosphate + L-serine -> Glyceraldehyde 3-phosphate + H2O + L-tryptophan  (cytosol)
   Genes: 680646.3.718_11.peg or 680646.3.719_10.peg

6. tryptophan transaminase, EC 2.6.1.27
   2-Oxoglutarate + L-tryptophan <-> L-glutamate + Indolepyruvate  (cytosol)
   Genes: 680646.3.peg.185

7. tryptophan synthase (indoleglycerol phosphate), EC 4.1.2.8, 4.2.1.20
   C-(3-Indolyl)-glycerol 3-phosphate -> Glyceraldehyde 3-phosphate + Indole  (cytosol)
   Genes: 680646.3.peg.718 or 680646.3.peg.719

8. tryptophan synthase (indole), EC 4.2.1.122, 4.2.1.20
   Indole + L-serine -> H2O + L-tryptophan  (cytosol)
   Genes: 680646.3.peg.718 or 680646.3.peg.719

9. anthranilate synthase 2, EC 4.1.3.27
   chorismate + Ammonium -> anthranilate + H2O + H+ + Pyruvate  (cytosol)
   Genes: 680646.3.peg.1013 or 680646.3.peg.1690

Subsystem: Tryptophan metabolism